Pathway: Porphyrin metabolism - Streptococcus mutans UA159-FR
KEGG pathway smua00860
Organism: Streptococcus mutans UA159-FR (Prokaryotes > Bacteria > Bacilli > Streptococcus)
Genes are placed on KEGG's reference pathway by orthology. The organism may not use every step.
Class: Metabolism > Metabolism of cofactors and vitamins

Reactions:
* Protoporphyrin => Heme. Protoporphyrin + Fe2+ <=> Heme + 2 H+ (R00310, EC 4.98.1.1). Catalysed by protoporphyrin/coproporphyrin ferrochelatase: hemH (SMUFR_1791).
* Coproporphyrin III => Fe-coproporphyrin III. Fe-coproporphyrin III + 2 H+ <=> Coproporphyrin III + Fe2+ (R11329, EC 4.99.1.9). Catalysed by protoporphyrin/coproporphyrin ferrochelatase: hemH.
